Generated by homology with MetaCyc database (JunGeng/Microbiota-D3): genome-scale metabolic model of Edwardsiella tarda
File Edwardsiella_tarda_Metacyc.xml in the GitHub repository JunGeng/Microbiota-D3.
This file was generated using the exportModel function in RAVEN Toolbox 2.0 and OutputSBML in libSBML

The model has 1274 reactions, 1381 metabolites and 1130 genes. Metabolites by compartment: system 1381.

Subsystems (reactions, genes):
- Reactions with no subsystem: 574, 555
- tRNA charging: 17, 19
- cob(II)yrinate a,c-diamide biosynthesis I (early cobalt insertion): 13, 11
- heterolactic fermentation: 12, 14
- anhydromuropeptides recycling I: 12, 13
- mixed acid fermentation: 12, 21
- glycolysis I (from glucose 6-phosphate): 11, 15
- glycolysis III (from glucose): 11, 14
- gluconeogenesis I: 11, 14
- gluconeogenesis III: 10, 12
- glycolysis II (from fructose 6-phosphate): 10, 14
- Bifidobacterium shunt: 10, 14
- flavin biosynthesis I (bacteria and plants): 9, 7
- folate transformations II: 9, 10
- superpathway of pyrimidine deoxyribonucleotides de novo biosynthesis (E. coli): 9, 8
- L-lysine biosynthesis I: 9, 13
- palmitate biosynthesis II (bacteria and plants): 9, 4
- methylerythritol phosphate pathway I: 8, 7
- purine nucleobases degradation II (anaerobic): 8, 11
- partial TCA cycle (obligate autotrophs): 8, 10
- glycolysis IV (plant cytosol): 8, 9
- TCA cycle III (animals): 8, 11
- pyrimidine deoxyribonucleotides de novo biosynthesis I: 8, 7
- ubiquinol-8 biosynthesis (prokaryotic): 8, 7
- L-arginine biosynthesis II (acetyl cycle): 8, 8
- palmitate biosynthesis I (animals and fungi): 8, 3
- methylerythritol phosphate pathway II: 7, 6
- L-histidine biosynthesis: 7, 7
- 4-hydroxyphenylacetate degradation: 7, 8
- flavin biosynthesis III (fungi): 7, 6
- N10-formyl-tetrahydrofolate biosynthesis: 7, 10
- folate transformations I: 7, 8
- UDP-N-acetylmuramoyl-pentapeptide biosynthesis I (meso-diaminopimelate containing): 7, 8
- formaldehyde assimilation III (dihydroxyacetone cycle): 7, 10
- TCA cycle I (prokaryotic): 7, 8
- TCA cycle II (plants and fungi): 7, 8
- pyrimidine deoxyribonucleotides de novo biosynthesis III: 7, 6
- L-arginine biosynthesis III (via N-acetyl-L-citrulline): 7, 7
- purine ribonucleosides degradation: 6, 5
- inosine-5'-phosphate biosynthesis I: 6, 5
- L-tryptophan biosynthesis: 6, 6
- purine nucleobases degradation I (anaerobic): 6, 9
- tRNA-uridine 2-thiolation (bacteria): 6, 6
- tetrapyrrole biosynthesis I (from glutamate): 6, 6
- Entner-Doudoroff pathway I: 6, 7
- UDP-N-acetylmuramoyl-pentapeptide biosynthesis II (lysine-containing): 6, 7
- glycerol degradation to butanol: 6, 7
- superpathway of glucose and xylose degradation: 6, 7
- TCA cycle IV (2-oxoglutarate decarboxylase): 6, 6
- TCA cycle V (2-oxoglutarate:ferredoxin oxidoreductase): 6, 6
- methylaspartate cycle: 6, 6
- reductive TCA cycle I: 6, 9
- reductive TCA cycle II: 6, 9
- Calvin-Benson-Bassham cycle: 6, 8
- gluconeogenesis II (Methanobacterium thermoautotrophicum): 6, 7
- glycolysis V (Pyrococcus): 6, 7
- pyridoxal 5'-phosphate biosynthesis I: 6, 6
- L-lysine biosynthesis II: 6, 9
- L-lysine biosynthesis VI: 6, 9
- ubiquinol-8 biosynthesis (eukaryotic): 6, 6
- lipid IVA biosynthesis: 6, 6
- molybdenum cofactor biosynthesis: 6, 7
- UDP-N-acetyl-D-glucosamine biosynthesis I: 5, 4
- D-galacturonate degradation I: 5, 5
- Entner-Doudoroff pathway III (semi-phosphorylative): 5, 6
- adenosine nucleotides degradation II: 5, 8
- inosine-5'-phosphate biosynthesis III: 5, 5
- formaldehyde assimilation I (serine pathway): 5, 5
- 1,3-propanediol biosynthesis (engineered): 5, 7
- ppGpp biosynthesis: 5, 4
- chitin derivatives degradation: 5, 5
- UDP-N-acetyl-D-galactosamine biosynthesis II: 5, 7
- type I lipoteichoic acid biosynthesis (S. aureus): 5, 7
- anhydromuropeptides recycling II: 5, 7
- sucrose biosynthesis I (from photosynthesis): 5, 8
- D-galactose degradation I (Leloir pathway): 5, 6
- D-galactose degradation V (Leloir pathway): 5, 6
- TCA cycle VII (acetate-producers): 5, 6
- TCA cycle VIII (helicobacter): 5, 8
- L-isoleucine biosynthesis I (from threonine): 5, 7
- reductive acetyl coenzyme A pathway I (homoacetogenic bacteria): 5, 5
- flavin biosynthesis II (archaea): 5, 5
- polymyxin resistance: 5, 4
- pyrimidine deoxyribonucleotides de novo biosynthesis II: 5, 7
- pyrimidine deoxyribonucleotides biosynthesis from CTP: 5, 5
- pyrimidine deoxyribonucleotides de novo biosynthesis IV: 5, 5
- superpathway of adenosylcobalamin salvage from cobinamide I: 5, 4
- superpathway of adenosylcobalamin salvage from cobinamide II: 5, 5
- UMP biosynthesis I: 5, 5
- L-lysine biosynthesis III: 5, 8
- UDP-N-acetylmuramoyl-pentapeptide biosynthesis III (meso-diaminopimelate containing): 5, 6
- ethylene biosynthesis V (engineered): 5, 4
- chorismate biosynthesis from 3-dehydroquinate: 5, 5
- pyridoxal 5'-phosphate salvage II (plants): 5, 6
- anaerobic energy metabolism (invertebrates, cytosol): 5, 6
- L-ornithine biosynthesis I: 5, 5
- 3-hydroxypropanoate/4-hydroxybutanate cycle: 5, 6
- palmitoleate biosynthesis I (from (5Z)-dodec-5-enoate): 5, 3
- 1-butanol autotrophic biosynthesis (engineered): 5, 7
- Rubisco shunt: 5, 6
- achromobactin biosynthesis: 5, 2
- peptidoglycan maturation (meso-diaminopimelate containing): 5, 9
- CDP-diacylglycerol biosynthesis I: 4, 4
- L-carnitine degradation I: 4, 5
- UDP-N-acetyl-D-glucosamine biosynthesis II: 4, 6
- 4-deoxy-L-threo-hex-4-enopyranuronate degradation: 4, 5
- D-fructuronate degradation: 4, 4
- CMP-3-deoxy-D-manno-octulosonate biosynthesis: 4, 5
- adenine and adenosine salvage III: 4, 6
- inosine-5'-phosphate biosynthesis II: 4, 3
- adenosine nucleotides degradation I: 4, 6
- guanosine ribonucleotides de novo biosynthesis: 4, 5
- guanosine nucleotides degradation III: 4, 8
- heme b biosynthesis II (anaerobic): 4, 6
- 6-hydroxymethyl-dihydropterin diphosphate biosynthesis I: 4, 4
- toxoflavin biosynthesis: 4, 3
- ketogluconate metabolism: 4, 2
- CDP-diacylglycerol biosynthesis II: 4, 4
- CDP-diacylglycerol biosynthesis III: 4, 4
- L-glutamine biosynthesis III: 4, 3
- sucrose biosynthesis II: 4, 7
- stachyose degradation: 4, 6
- sucrose degradation II (sucrose synthase): 4, 5
- fucose degradation: 4, 4
- nucleoside and nucleotide degradation (archaea): 4, 6
- anaerobic energy metabolism (invertebrates, mitochondrial): 4, 6
- incomplete reductive TCA cycle: 4, 8
- formaldehyde assimilation II (assimilatory RuMP Cycle): 4, 4
- pyrimidine deoxyribonucleosides salvage: 4, 3
- pyrimidine deoxyribonucleotide phosphorylation: 4, 4
- dTDP-N-acetylthomosamine biosynthesis: 4, 6
- superpathway of fermentation (Chlamydomonas reinhardtii): 4, 4
- siroheme biosynthesis: 4, 1
- L-isoleucine biosynthesis III: 4, 6
- L-valine biosynthesis: 4, 6
- UMP biosynthesis II: 4, 4
- UMP biosynthesis III: 4, 4
- coenzyme A biosynthesis I (prokaryotic): 4, 3
- purine deoxyribonucleosides degradation I: 4, 2
- L-cysteine biosynthesis VI (from L-methionine): 4, 5
- glyoxylate cycle: 4, 3
- L-arginine biosynthesis I (via L-ornithine): 4, 4
- L-arginine biosynthesis IV (archaebacteria): 4, 4
- 2-carboxy-1,4-naphthoquinol biosynthesis: 4, 4
- D-galactosamine and N-acetyl-D-galactosamine degradation: 4, 7
- N-acetyl-D-galactosamine degradation: 4, 7
- C4 photosynthetic carbon assimilation cycle, NAD-ME type: 4, 4
- (5Z)-dodecenoate biosynthesis I: 4, 3
- 3-hydroxypropanoate cycle: 4, 5
- glyoxylate assimilation: 4, 5
- cis-vaccenate biosynthesis: 4, 4
- 8-amino-7-oxononanoate biosynthesis I: 4, 2
- photosynthetic 3-hydroxybutanoate biosynthesis (engineered): 4, 6
- octanoyl-[acyl-carrier protein] biosynthesis (mitochondria, yeast): 4, 4
- pyridine nucleotide cycling (plants): 4, 4
- NAD/NADH phosphorylation and dephosphorylation: 4, 16
- thiamine formation from pyrithiamine and oxythiamine (yeast): 4, 3
- thiamine salvage IV (yeast): 4, 3
- 3,6-anhydro-alpha-L-galactopyranose degradation: 3, 3
- CMP-8-amino-3,8-dideoxy-D-manno-octulosonate biosynthesis: 3, 4
- all-trans-farnesol biosynthesis: 3, 2
- bisabolene biosynthesis (engineered): 3, 2
- trans, trans-farnesyl diphosphate biosynthesis: 3, 2
- adenine and adenosine salvage V: 3, 4
- inosine 5'-phosphate degradation: 3, 6
- adenine salvage: 3, 4
- L-homoserine biosynthesis: 3, 5
- guanosine nucleotides degradation II: 3, 5
- 3,8-divinyl-chlorophyllide a biosynthesis II (anaerobic): 3, 4
- tetrahydrofolate biosynthesis: 3, 4
- 6-hydroxymethyl-dihydropterin diphosphate biosynthesis III (Chlamydia): 3, 3
- tetrahydromonapterin biosynthesis: 3, 3
- preQ0 biosynthesis: 3, 3
- photorespiration: 3, 5
- purine deoxyribonucleosides salvage: 3, 3
- methylglyoxal degradation I: 3, 4
- glucosylglycerol biosynthesis: 3, 3
- L-citrulline biosynthesis: 3, 5
- glucose and glucose-1-phosphate degradation: 3, 5
- glycogen degradation I: 3, 5
- sucrose degradation III (sucrose invertase): 3, 5
- starch biosynthesis: 3, 3
- NAD/NADP-NADH/NADPH cytosolic interconversion (yeast): 3, 3
- enterobacterial common antigen biosynthesis: 3, 4
- Entner-Doudoroff pathway II (non-phosphorylative): 3, 4
- pyruvate fermentation to propanoate I: 3, 7
- superpathway of glyoxylate cycle and fatty acid degradation: 3, 4
- L-serine biosynthesis I: 3, 6
- sucrose degradation IV (sucrose phosphorylase): 3, 3
- formaldehyde oxidation VII (THF pathway): 3, 3
- formate assimilation into 5,10-methylenetetrahydrofolate: 3, 2
- ADP-L-glycero-beta-D-manno-heptose biosynthesis: 3, 4
- pyrimidine deoxyribonucleotides dephosphorylation: 3, 3
- dTDP-4-O-demethyl-beta-L-noviose biosynthesis: 3, 5
- dTDP-D-beta-fucofuranose biosynthesis: 3, 5
- dTDP-L-daunosamine biosynthesis: 3, 5
- dTDP-L-rhamnose biosynthesis: 3, 5
- adenosylcobalamin biosynthesis from adenosylcobinamide-GDP I: 3, 3
- factor 430 biosynthesis: 3, 1
- L-isoleucine biosynthesis II: 3, 5
- L-isoleucine biosynthesis IV: 3, 5
- pyruvate fermentation to isobutanol (engineered): 3, 5
- biotin biosynthesis from 8-amino-7-oxononanoate I: 3, 4
- coenzyme A biosynthesis II (eukaryotic): 3, 3
- purine deoxyribonucleosides degradation II: 3, 2
- D-arabinose degradation I: 3, 3
- pyrimidine ribonucleosides salvage I: 3, 2
- homocysteine and cysteine interconversion: 3, 4
- UTP and CTP dephosphorylation I: 3, 2
- adenosylcobinamide-GDP biosynthesis from cobyrinate a,c-diamide: 3, 3
- L-phenylalanine biosynthesis I: 3, 5
- L-tyrosine biosynthesis I: 3, 4
- (R)- and (S)-3-hydroxybutanoate biosynthesis (engineered): 3, 2
- cardiolipin biosynthesis I: 3, 4
- L-alanine biosynthesis I: 3, 3
- urea cycle: 3, 3
- adenosine ribonucleotides de novo biosynthesis: 3, 3
- acetylene degradation: 3, 3
- ethanolamine utilization: 3, 3
- C4 photosynthetic carbon assimilation cycle, PEPCK type: 3, 3
- (5Z)-dodecenoate biosynthesis II: 3, 3
- fatty acid elongation -- saturated: 3, 4
- biotin-carboxyl carrier protein assembly: 3, 4
- glycine cleavage: 3, 3
- plant sterol biosynthesis: 3, 1
- citrate lyase activation: 3, 3
- NAD phosphorylation and dephosphorylation: 3, 5
- phosphopantothenate biosynthesis I: 3, 4
- heme degradation V: 3, 2
- tetrapyrrole biosynthesis II (from glycine): 3, 3
- heme b biosynthesis I (aerobic): 3, 4
- superpathway of heme b biosynthesis from uroporphyrinogen-III: 3, 4
- 4-amino-2-methyl-5-diphosphomethylpyrimidine biosynthesis (yeast): 3, 3
- pyridoxal 5'-phosphate salvage I: 3, 2
- thiamine salvage II: 3, 3
- NAD salvage pathway I (PNC VI cycle): 3, 3
- NAD salvage pathway V (PNC V cycle): 3, 3
- diacylglycerol and triacylglycerol biosynthesis: 2, 2
- CMP-legionaminate biosynthesis I: 2, 2
- UDP-N-acetyl-D-galactosamine biosynthesis III: 2, 2
- L-glutamate degradation V (via hydroxyglutarate): 2, 2
- Entner-Doudoroff shunt: 2, 2
- Kdo transfer to lipid IVA I: 2, 1
- isoprene biosynthesis II (engineered): 2, 2
- mevalonate pathway I: 2, 2
- mevalonate pathway II (archaea): 2, 2
- mevalonate pathway III (archaea): 2, 2
- mono-trans, poly-cis decaprenyl phosphate biosynthesis: 2, 2
- (aminomethyl)phosphonate degradation: 2, 3
- glyphosate degradation III: 2, 3
- L-methionine biosynthesis II (plants): 2, 2
- L-threonine biosynthesis: 2, 2
- guanosine nucleotides degradation I: 2, 4
- 6-hydroxymethyl-dihydropterin diphosphate biosynthesis II (Methanocaldococcus): 2, 2
- 6-hydroxymethyl-dihydropterin diphosphate biosynthesis IV (Plasmodium): 2, 2
- tetrahydromethanopterin biosynthesis: 2, 2
- guanine and guanosine salvage: 2, 5
- 5-(carboxymethoxy)uridine biosynthesis: 2, 2
- stellatic acid biosynthesis: 2, 1
- 5-aminoimidazole ribonucleotide biosynthesis I: 2, 2
- 5-aminoimidazole ribonucleotide biosynthesis II: 2, 2
- superpathway of 5-aminoimidazole ribonucleotide biosynthesis: 2, 2
- folate polyglutamylation: 2, 2
- glycine betaine degradation I: 2, 2
- muropeptide degradation: 2, 3
- curcumin degradation: 2, 1
- L-proline biosynthesis I: 2, 2
- L-proline biosynthesis III: 2, 2
- nitrate reduction V (assimilatory): 2, 4
- nitrate reduction VI (assimilatory): 2, 4
- glutathione biosynthesis: 2, 2
- N-acetylglucosamine degradation I: 2, 2
- phytate degradation I: 2, 1
- GDP-glucose biosynthesis: 2, 4
- trehalose degradation V: 2, 4
- UDP-alpha-D-glucose biosynthesis I: 2, 3
- glycogen biosynthesis I (from ADP-D-Glucose): 2, 2
- formaldehyde oxidation I: 2, 2
- poly(3-O-beta-D-glucopyranosyl-N-acetylgalactosamine 1-phosphate) wall teichoic acid biosynthesis: 2, 3
- poly(glycerol phosphate) wall teichoic acid biosynthesis: 2, 3
- poly(ribitol phosphate) wall teichoic acid biosynthesis I (B. subtilis): 2, 3
- poly(ribitol phosphate) wall teichoic acid biosynthesis II (S. aureus): 2, 3
- ribose phosphorylation: 2, 3
- tetrahydrofolate salvage from 5,10-methenyltetrahydrofolate: 2, 3
- D-galactose detoxification: 2, 3
- L-methionine biosynthesis I: 2, 3
- L-cysteine biosynthesis III (from L-homocysteine): 2, 2
- L-threonine degradation I: 2, 3
- Lipid A-core biosynthesis (E. coli K-12): 2, 2
- mannitol cycle: 2, 3
- 5,6-dimethylbenzimidazole biosynthesis I (aerobic): 2, 2
- bacterial bioluminescence: 2, 2
- queuosine biosynthesis: 2, 2
- flavin biosynthesis IV (mammalian): 2, 1
- pyrimidine ribonucleosides salvage III: 2, 2
- thiazole biosynthesis I (facultative anaerobic bacteria): 2, 2
- dTDP-3-acetamido-3,6-dideoxy-alpha-D-glucose biosynthesis: 2, 4
- dTDP-3-acetamido-alpha-D-fucose biosynthesis: 2, 4
- dTDP-6-deoxy-alpha-D-allose biosynthesis: 2, 4
- dTDP-D-desosamine biosynthesis: 2, 4
- dTDP-D-forosamine biosynthesis: 2, 4
- dTDP-D-olivose, dTDP-D-oliose and dTDP-D-mycarose biosynthesis: 2, 4
- dTDP-D-ravidosamine and dTDP-4-acetyl-D-ravidosamine biosynthesis: 2, 4
- dTDP-L-megosamine biosynthesis: 2, 4
- dTDP-L-mycarose biosynthesis: 2, 4
- dTDP-L-olivose biosynthesis: 2, 4
- dTDP-N-acetylviosamine biosynthesis: 2, 4
- dTDP-alpha-D-mycaminose biosynthesis: 2, 4
- dTDP-beta-L-4-epi-vancosamine biosynthesis: 2, 4
- dTDP-beta-L-digitoxose biosynthesis: 2, 4
- L-alanine degradation II (to D-lactate): 2, 2
- methylgallate degradation: 2, 2
- protocatechuate degradation I (meta-cleavage pathway): 2, 2
- syringate degradation: 2, 2
- guanosine deoxyribonucleotides de novo biosynthesis I: 2, 3
- guanosine deoxyribonucleotides de novo biosynthesis II: 2, 3
- biotin biosynthesis from 8-amino-7-oxononanoate II: 2, 3
- D-arabinose degradation II: 2, 2
- 3-dehydroquinate biosynthesis I: 2, 3
- adenosine deoxyribonucleotides de novo biosynthesis: 2, 2
- adenosine deoxyribonucleotides de novo biosynthesis II: 2, 2
- N6-L-threonylcarbamoyladenosine37-modified tRNA biosynthesis: 2, 4
- 2'-deoxy-alpha-D-ribose 1-phosphate degradation: 2, 2
- pyrimidine ribonucleosides degradation: 2, 4
- pyrimidine ribonucleosides salvage II: 2, 2
- pyrimidine deoxyribonucleosides degradation: 2, 2
- L-cysteine degradation III: 2, 2
- UTP and CTP de novo biosynthesis: 2, 3
- adenosylcobinamide-GDP salvage from cobinamide I: 2, 1
- adenosylcobinamideGDP salvage from cobinamide II: 2, 2
- adenosylcobalamin biosynthesis from adenosylcobinamide-GDP II: 2, 2
- L-citrulline degradation: 2, 2
- CMP phosphorylation: 2, 3
- reactive oxygen species degradation: 2, 4
- superoxide radicals degradation: 2, 4
- L-valine degradation I: 2, 2
- L-leucine biosynthesis: 2, 3
- L-leucine degradation I: 2, 3
- L-isoleucine degradation I: 2, 2
- 3-dehydroquinate biosynthesis II (archaea): 2, 5
- L-methionine biosynthesis IV (archaea): 2, 5
- ectoine biosynthesis: 2, 5
- grixazone biosynthesis: 2, 5
- norspermidine biosynthesis: 2, 5
- spermidine biosynthesis II: 2, 5
- L-glutamate degradation II: 2, 2
- L-asparagine degradation III (mammalian): 2, 2
- nitric oxide biosynthesis II (mammals): 2, 2
- putrescine biosynthesis IV: 2, 3
- chitin degradation to ethanol: 2, 2
- ethanol degradation I: 2, 1
- pyruvate fermentation to ethanol I: 2, 1
- pyruvate fermentation to ethanol III: 2, 1
- L-threonine degradation II: 2, 2
- adenine and adenosine salvage I: 2, 3
- S-adenosyl-L-methionine cycle I: 2, 2
- autoinducer AI-2 biosynthesis I: 2, 2
- autoinducer AI-2 biosynthesis II (Vibrio): 2, 2
- 4-aminobenzoate biosynthesis: 2, 3
- L-cysteine biosynthesis I: 2, 2
- N-acetylneuraminate and N-acetylmannosamine degradation I: 2, 4
- acyl carrier protein metabolism: 2, 2
- L-lysine fermentation to acetate and butanoate: 2, 3
- pyruvate fermentation to acetate II: 2, 4
- 2-aminoethylphosphonate degradation I: 2, 2
- L-threonine degradation IV: 2, 2
- lipoate biosynthesis and incorporation I: 2, 2
- nicotine degradation I (pyridine pathway): 2, 2
- nitrate reduction X (dissimilatory, periplasmic): 2, 3
- spermine and spermidine degradation I: 2, 2
- spermine and spermidine degradation III: 2, 1
- di-trans,poly-cis-undecaprenyl phosphate biosynthesis: 2, 2
- superpathway of (Kdo)2-lipid A biosynthesis: 2, 2
- aminopropanol phosphate biosynthesis I: 2, 2
- 2,4-dinitrotoluene degradation: 2, 1
- pyruvate decarboxylation to acetyl CoA: 2, 4
- L-aspartate degradation II: 2, 2
- thiamine diphosphate biosynthesis I (E. coli): 2, 2
- fatty acid biosynthesis initiation I: 2, 3
- cob(II)yrinate a,c-diamide biosynthesis II (late cobalt incorporation): 2, 1
- 2-oxoglutarate decarboxylation to succinyl-CoA: 2, 3
- hydrogen production V: 2, 6
- formate to nitrite electron transfer: 2, 3
- L-selenocysteine biosynthesis I (bacteria): 2, 2
- NAD salvage pathway III (to nicotinamide riboside): 2, 2
- trans-zeatin biosynthesis: 2, 1
- N-end rule pathway I (prokaryotic): 2, 1
- oxidized GTP and dGTP detoxification: 2, 1
- NAD/NADP-NADH/NADPH mitochondrial interconversion (yeast): 2, 2
- NADH to cytochrome bd oxidase electron transfer II: 2, 4
- aerobic respiration II (cytochrome c) (yeast): 2, 5
- nitrate reduction VIIIb (dissimilatory): 2, 3
- NADH to hydrogen peroxide electron transfer: 2, 12
- glycerol-3-phosphate to hydrogen peroxide electron transport: 2, 3
- NADH to cytochrome bd oxidase electron transfer I: 2, 15
- aerobic respiration I (cytochrome c): 2, 16
- aerobic respiration III (alternative oxidase pathway): 2, 16
- pyruvate fermentation to acetate V: 2, 3
- formate to dimethyl sulfoxide electron transfer: 2, 3
- formate to trimethylamine N-oxide electron transfer: 2, 5
- nitrate reduction III (dissimilatory): 2, 5
- NADH to trimethylamine N-oxide electron transfer: 2, 14
- hydrogen to trimethylamine N-oxide electron transfer: 2, 9
- hydrogen to dimethyl sulfoxide electron transfer: 2, 7
- hydrogen to fumarate electron transfer: 2, 10
- NADH to fumarate electron transfer: 2, 15
- glycerol-3-phosphate to fumarate electron transfer: 2, 6
- nitrate reduction IX (dissimilatory): 2, 5
- nitrate reduction VIII (dissimilatory): 2, 14
- NADH to dimethyl sulfoxide electron transfer: 2, 12
- L-cysteine biosynthesis VII (from S-sulfo-L-cysteine): 2, 2
- succinate to cytochrome bd oxidase electron transfer: 2, 7
- pentose phosphate pathway (non-oxidative branch): 2, 2
- xanthine and xanthosine salvage: 2, 3
- 3,8-divinyl-chlorophyllide a biosynthesis I (aerobic, light-dependent): 2, 2
- 3,8-divinyl-chlorophyllide a biosynthesis III (aerobic, light independent): 2, 2
- teichuronic acid biosynthesis (B. subtilis 168): 2, 2
- UDP-N-acetyl-alpha-D-mannosaminouronate biosynthesis: 2, 2
- L-proline biosynthesis II (from arginine): 2, 2
- hydroxymethylpyrimidine salvage: 2, 1
- NAD phosphorylation and transhydrogenation: 2, 3
- L-cysteine biosynthesis IX (Trichomonas vaginalis): 2, 2
- thiamine salvage I: 2, 2
- galactitol degradation: 2, 4
- lactose and galactose degradation I: 2, 4
- chitin biosynthesis: 2, 2
- cardiolipin biosynthesis II: 2, 3
- cardiolipin biosynthesis III: 2, 3
- phosphatidylglycerol biosynthesis I (plastidic): 2, 3
- phosphatidylglycerol biosynthesis II (non-plastidic): 2, 3
- peptidoglycan biosynthesis I (meso-diaminopimelate containing): 2, 2
- 1,5-anhydrofructose degradation: 2, 2
- D-sorbitol biosynthesis I: 2, 3
- GDP-mannose biosynthesis: 2, 2
- NAD salvage pathway II (PNC IV cycle): 2, 2
- mannitol biosynthesis: 2, 3
- bis(guanylyl molybdenum cofactor) biosynthesis: 2, 1
- autoinducer CAI-1 biosynthesis: 1, 1
- hydrogen sulfide biosynthesis II (mammalian): 1, 5
- L-lactaldehyde degradation (anaerobic): 1, 1
- D-glucosaminate degradation: 1, 1
- Kdo transfer to lipid IVA II: 1, 1
- caffeine degradation III (bacteria, via demethylation): 1, 3
- theophylline degradation: 1, 3
- 6-hydroxymethyl-dihydropterin diphosphate biosynthesis V (Pyrococcus): 1, 1
- guanine and guanosine salvage II: 1, 2
- guanine and guanosine salvage III: 1, 1
- drosopterin and aurodrosopterin biosynthesis: 1, 1
- erythro-tetrahydrobiopterin biosynthesis I: 1, 1
- erythro-tetrahydrobiopterin biosynthesis II: 1, 1
- threo-tetrahydrobiopterin biosynthesis: 1, 1
- glutathionylspermidine biosynthesis: 1, 1
- (3R)-linalool biosynthesis: 1, 1
- (3S)-linalool biosynthesis: 1, 1
- geranyl diphosphate biosynthesis: 1, 1
- ipsdienol biosynthesis: 1, 1
- linalool biosynthesis I: 1, 1
- viridicatumtoxin biosynthesis: 1, 1
- L-ascorbate degradation IV: 1, 1
- L-ascorbate biosynthesis VI (engineered pathway): 1, 1
- proline to cytochrome bo oxidase electron transfer: 1, 1
- glycine betaine degradation II (mammalian): 1, 1
- glycine biosynthesis I: 1, 1
- glycerophosphodiester degradation: 1, 1
- ethylene glycol degradation: 1, 1
- glycerol degradation I: 1, 1
- glycerol degradation II: 1, 1
- glycerol degradation V: 1, 1
- L-Ndelta-acetylornithine biosynthesis: 1, 1
- L-ornithine biosynthesis II: 1, 1
- L-glutamate biosynthesis III: 1, 3
- GABA shunt: 1, 1
- L-glutamate degradation IV: 1, 1
- L-glutamate degradation IX (via 4-aminobutanoate): 1, 1
- ergothioneine biosynthesis I (bacteria): 1, 1
- homoglutathione biosynthesis: 1, 1
- glutathione-peroxide redox reactions: 1, 1
- L-glutamine biosynthesis I: 1, 1
- ammonia assimilation cycle I: 1, 1
- ammonia assimilation cycle II: 1, 1
- nitrate reduction II (assimilatory): 1, 1
- L-glutamine degradation I: 1, 3
- beta-D-glucuronide and D-glucuronate degradation: 1, 1
- cytidylyl molybdenum cofactor biosynthesis: 1, 1
- L-rhamnose degradation II: 1, 1
- chitin degradation I (archaea): 1, 1
- D-gluconate degradation: 1, 1
- L-idonate degradation: 1, 1
- sorbitol biosynthesis II: 1, 1
- trehalose degradation I (low osmolarity): 1, 3
- trehalose degradation II (cytosolic): 1, 3
- trehalose degradation IV: 1, 3
- pentose phosphate pathway (oxidative branch) I: 1, 1
- superpathway of glycolysis and the Entner-Doudoroff pathway: 1, 1
- Escherichia coli serotype O86 O-antigen biosynthesis: 1, 2
- Escherichia coli serotype O9a O-antigen biosynthesis: 1, 2
- beta-D-galactosaminyl-(1rarr3)-N-acetyl-alpha-D-galactosamine biosynthesis: 1, 2
- 2-O-alpha-mannosyl-D-glycerate degradation: 1, 1
- D-galactarate degradation I: 1, 1
- D-glucarate degradation I: 1, 1
- glycolate and glyoxylate degradation I: 1, 1
- pectin degradation II: 1, 1
- D-serine degradation: 1, 1
- L-cysteine degradation II: 1, 1
- L-serine degradation: 1, 1
- L-tryptophan degradation II (via pyruvate): 1, 1
- felinine and 3-methyl-3-sulfanylbutan-1-ol biosynthesis: 1, 1
- glutathione-mediated detoxification I: 1, 1
- L-methionine degradation II: 1, 1
- hypoglycin biosynthesis: 1, 1
- lactate biosynthesis (archaea): 1, 1
- D-sorbitol degradation I: 1, 1
- sucrose degradation I (sucrose phosphotransferase): 1, 1
- sucrose degradation VII (sucrose 3-dehydrogenase): 1, 1
- methyl phomopsenoate biosynthesis: 1, 1
- carbon tetrachloride degradation II: 1, 2
- GDP-D-glycero-alpha-D-manno-heptose biosynthesis: 1, 2
- detoxification of reactive carbonyls in chloroplasts: 1, 2
- methylglyoxal degradation III: 1, 2
- pyruvate fermentation to acetate VIII: 1, 1
- methanol oxidation to carbon dioxide: 1, 1
- thiazole biosynthesis II (aerobic bacteria): 1, 1
- guanylyl molybdenum cofactor biosynthesis: 1, 1
- DIBOA-glucoside biosynthesis: 1, 1
- demethylmenaquinol-8 biosynthesis I: 1, 1
- vancomycin resistance I: 1, 1
- gallate degradation I: 1, 1
- gallate degradation II: 1, 1
- phosphatidate metabolism, as a signaling molecule: 1, 1
- alginate degradation: 1, 1
- ribitol degradation: 1, 1
- pyrimidine nucleobases salvage II: 1, 1
- hydrogen sulfide biosynthesis I: 1, 1
- UTP and CTP dephosphorylation II: 1, 1
- 4-hydroxybenzoate biosynthesis II (bacteria): 1, 1
- p-HBAD biosynthesis: 1, 1
- phenolphthiocerol biosynthesis: 1, 1
- polybrominated dihydroxylated diphenyl ethers biosynthesis: 1, 1
- polybrominated phenols biosynthesis: 1, 1
- spongiadioxin C biosynthesis: 1, 1
- L-phenylalanine biosynthesis II: 1, 2
- L-tyrosine biosynthesis II: 1, 2
- L-tyrosine biosynthesis III: 1, 2
- bacilysin biosynthesis: 1, 2
- salinosporamide A biosynthesis: 1, 2
- allantoin degradation IV (anaerobic): 1, 1
- guadinomine B biosynthesis: 1, 1
- phospholipid remodeling (phosphatidylethanolamine, yeast): 1, 1
- methanol oxidation to formaldehyde IV: 1, 2
- L-arginine degradation I (arginase pathway): 1, 1
- L-proline degradation: 1, 1
- ethylene biosynthesis II (microbes): 1, 1
- L-valine degradation II: 1, 1
- L-leucine degradation III: 1, 2
- L-leucine degradation IV (Stickland reaction): 1, 2
- L-isoleucine biosynthesis V: 1, 1
- L-isoleucine degradation II: 1, 1
- tunicamycin biosynthesis: 1, 1
- ethylene glycol biosynthesis (engineered): 1, 1
- nitrilotriacetate degradation: 1, 1
- L-asparagine degradation I: 1, 1
- superpathway of L-aspartate and L-asparagine biosynthesis: 1, 1
- L-asparagine biosynthesis II: 1, 2
- L-arginine degradation III (arginine decarboxylase/agmatinase pathway): 1, 1
- L-arginine degradation IV (arginine decarboxylase/agmatine deiminase pathway): 1, 1
- arginine dependent acid resistance: 1, 1
- putrescine biosynthesis I: 1, 1
- putrescine biosynthesis II: 1, 1
- spermidine biosynthesis III: 1, 1
- 4-hydroxy-2(1H)-quinolone biosynthesis: 1, 3
- acridone alkaloid biosynthesis: 1, 3
- superpathway of dTDP-glucose-derived O-antigen building blocks biosynthesis: 1, 1
- melibiose degradation: 1, 2
- acetaldehyde biosynthesis I: 1, 1
- ethanol degradation II: 1, 1
- pyruvate fermentation to ethanol II: 1, 1
- L-alanine degradation I: 1, 1
- L-alanine degradation IV: 1, 1
- L-alanine biosynthesis II: 1, 1
- L-alanine degradation III: 1, 1
- menaquinol-8 biosynthesis: 1, 1
- adenine and adenosine salvage II: 1, 1
- fatty acid beta-oxidation (peroxisome, yeast): 1, 1
- fatty acid beta-oxidation I: 1, 1
- fatty acid beta-oxidation II (peroxisome): 1, 1
- fatty acid beta-oxidation VI (peroxisome): 1, 1
- N-acetylneuraminate and N-acetylmannosamine degradation II: 1, 2
- phosphate acquisition: 1, 2
- acyl carrier protein activation: 1, 1
- 2-methylpropene degradation: 1, 1
- acetoacetate degradation (to acetyl CoA): 1, 1
- acetyl-CoA fermentation to butanoate II: 1, 1
- crotonate fermentation (to acetate and cyclohexane carboxylate): 1, 1
- ethylmalonyl-CoA pathway: 1, 1
- glutaryl-CoA degradation: 1, 1
- isopropanol biosynthesis (engineered): 1, 1
- ketogenesis: 1, 1
- ketolysis: 1, 1
- methyl tert-butyl ether degradation: 1, 1
- polyhydroxybutanoate biosynthesis: 1, 1
- pyruvate fermentation to acetone: 1, 1
- pyruvate fermentation to butanoate: 1, 1
- pyruvate fermentation to butanol I: 1, 1
- pyruvate fermentation to butanol II (engineered): 1, 1
- pyruvate fermentation to hexanol (engineered): 1, 1
- pyruvate fermentation to (R)-acetoin I: 1, 3
- pyruvate fermentation to (R)-acetoin II: 1, 3
- pyruvate fermentation to (S)-acetoin: 1, 3
- acetate and ATP formation from acetyl-CoA I: 1, 2
- gallate degradation III (anaerobic): 1, 2
- glycine degradation (Stickland reaction): 1, 2
- methanogenesis from acetate: 1, 2
- pyruvate fermentation to acetate IV: 1, 2
- 2-hydroxypenta-2,4-dienoate degradation: 1, 1
- triethylamine degradation: 1, 1
- lipoate biosynthesis and incorporation II: 1, 1
- lipoate biosynthesis and incorporation III (Bacillus): 1, 1
- 2-oxoisovalerate decarboxylation to isobutanoyl-CoA: 1, 1
- 5-hydroxymethylfurfural degradation: 1, 1
- S-methyl-5-thio-alpha-D-ribose 1-phosphate degradation I: 1, 1
- beta-alanine biosynthesis IV: 1, 1
- lipoprotein posttranslational modification: 1, 1
- triclosan resistance: 1, 1
- octaprenyl diphosphate biosynthesis: 1, 1
- uracil degradation III: 1, 1
- 2-methylcitrate cycle I: 1, 1
- 2-methylcitrate cycle II: 1, 1
- L-tryptophan degradation VIII (to tryptophol): 1, 1
- indole-3-acetate biosynthesis VI (bacteria): 1, 1
- (Kdo)2-lipid A biosynthesis I: 1, 1
- urate conversion to allantoin I: 1, 1
- urate conversion to allantoin II: 1, 1
- urate conversion to allantoin III: 1, 1
- androstenedione degradation: 1, 1
- palmitoleate biosynthesis II (plants and bacteria): 1, 1
- L-aspartate biosynthesis: 1, 1
- L-aspartate degradation I: 1, 1
- chitin degradation II (Vibrio): 1, 1
- chitin degradation III (Serratia): 1, 1
- candicidin biosynthesis: 1, 2
- fatty acid biosynthesis initiation II: 1, 1
- fatty acid biosynthesis initiation III: 1, 1
- superpathway of fatty acid biosynthesis initiation (E. coli): 1, 1
- fatty acid biosynthesis (plant mitochondria): 1, 1
- mupirocin biosynthesis: 1, 1
- alkane biosynthesis I: 1, 1
- betalamic acid biosynthesis: 1, 1
- nitrate reduction IV (dissimilatory): 1, 2
- glycine biosynthesis II: 1, 1
- heptadecane biosynthesis: 1, 1
- L-serine biosynthesis II: 1, 1
- thioredoxin pathway: 1, 1
- gallate biosynthesis: 1, 1
- quinate degradation I: 1, 1
- quinate degradation II: 1, 1
- L-selenocysteine biosynthesis II (archaea and eukaryotes): 1, 1
- malonate decarboxylase activation: 1, 1
- L-tryptophan degradation XI (mammalian, via kynurenine): 1, 1
- oleate biosynthesis IV (anaerobic): 1, 1
- 2-aminoethylphosphonate degradation II: 1, 1
- sulfur reduction III: 1, 1
- glutathione-mediated detoxification II: 1, 1
- gamma-glutamyl cycle: 1, 4
- glutathione degradation (DUG pathway - yeast): 1, 4
- glutathione-glutaredoxin redox reactions: 1, 1
- choline biosynthesis I: 1, 1
- limonene degradation III (to perillate): 1, 4
- cis-zeatin biosynthesis: 1, 1
- cyclopropane fatty acid (CFA) biosynthesis: 1, 2
- NADH to cytochrome bo oxidase electron transfer II: 1, 1
- 2-hydroxyparaconate and itatartarate biosynthesis: 1, 1
- 3-methylbutanol biosynthesis (engineered): 1, 1
- phosphopantothenate biosynthesis III (archaebacteria): 1, 2
- staphyloferrin B biosynthesis: 1, 1
- fructose degradation: 1, 1
- Fe(II) oxidation: 1, 12
- NADH to cytochrome bo oxidase electron transfer I: 1, 12
- superpathway of glycolysis, pyruvate dehydrogenase, TCA, and glyoxylate bypass: 1, 2
- L-glutamate biosynthesis I: 1, 3
- L-glutamine degradation II: 1, 3
- ATP biosynthesis: 1, 6
- adenosylcobalamin salvage from cobalamin: 1, 1
- cobalamin salvage (eukaryotic): 1, 1
- 2-methyladeninyl adenosylcobamide biosynthesis from adenosylcobinamide-GDP: 1, 1
- adeninyl adenosylcobamide biosynthesis from adenosylcobinamide-GDP: 1, 1
- L-asparagine biosynthesis I: 1, 1
- L-carnitine degradation III: 1, 1
- L-malate degradation II: 1, 1
- phytate degradation II: 1, 1
- L-phenylalanine degradation II (anaerobic): 1, 3
- L-phenylalanine degradation III: 1, 3
- L-phenylalanine degradation IV (mammalian, via side chain): 1, 3
- L-phenylalanine degradation VI (Stickland reaction): 1, 3
- nitrate reduction I (denitrification): 1, 1
- nitrate reduction VII (denitrification): 1, 1
- jasmonoyl-L-isoleucine inactivation: 1, 1
- pyruvate to cytochrome bd oxidase electron transfer: 1, 3
- 5-nitroanthranilate degradation: 1, 1
- gentisate degradation I: 1, 1
- succinate to cytochrome bo oxidase electron transfer: 1, 4
- 2-chloroacrylate degradation I: 1, 1
- D-lactate to cytochrome bo oxidase electron transfer: 1, 1
- thiosulfate disproportionation III (quinone): 1, 5
- roseoflavin biosynthesis: 1, 1
- oleandomycin activation/inactivation: 1, 4
- dissimilatory sulfate reduction I (to hydrogen sufide)): 1, 2
- superpathway of tetrathionate reduction (Salmonella typhimurium): 1, 2
- superpathway of thiosulfate metabolism (Desulfovibrio sulfodismutans): 1, 2
- heme b biosynthesis IV (Gram-positive bacteria): 1, 1
- pyrimidine nucleobases salvage I: 1, 1
- UDP-alpha-D-glucuronate biosynthesis (from UDP-glucose): 1, 1
- UDP-alpha-D-galactose biosynthesis: 1, 2
- colanic acid building blocks biosynthesis: 1, 2
- mycolyl-arabinogalactan-peptidoglycan complex biosynthesis: 1, 2
- superpathway of UDP-glucose-derived O-antigen building blocks biosynthesis: 1, 2
- UDP-N-acetyl-D-galactosamine biosynthesis I: 1, 1
- L-ascorbate biosynthesis V: 1, 1
- UDP-alpha-D-galacturonate biosynthesis I (from UDP-D-glucuronate): 1, 1
- (S)-reticuline biosynthesis I: 1, 2
- 4-hydroxybenzoate biosynthesis I (eukaryotes): 1, 2
- 4-hydroxyphenylpyruvate biosynthesis: 1, 2
- L-tyrosine degradation I: 1, 2
- L-tyrosine degradation II: 1, 2
- L-tyrosine degradation III: 1, 2
- L-tyrosine degradation IV (to 4-methylphenol): 1, 2
- L-tyrosine degradation V (Stickland reaction): 1, 2
- atromentin biosynthesis: 1, 2
- rosmarinic acid biosynthesis I: 1, 2
- sucrose degradation V (sucrose alpha-glucosidase): 1, 1
- L-arginine degradation VI (arginase 2 pathway): 1, 1
- L-ornithine degradation II (Stickland reaction): 1, 1
- 4-amino-2-methyl-5-diphosphomethylpyrimidine biosynthesis: 1, 1
- PRPP biosynthesis: 1, 1
- glycine biosynthesis IV: 1, 1
- L-threonine degradation III (to methylglyoxal): 1, 1
- aminopropanol phosphate biosynthesis II: 1, 1
- L-threonine degradation V: 1, 2
- (S)-propane-1,2-diol degradation: 1, 2
- thiosulfate disproportionation IV (rhodanese): 1, 4
- acyl-CoA hydrolysis: 1, 1
- thiamine diphosphate biosynthesis IV (eukaryotes): 1, 1
- thiamine diphosphate biosynthesis II (Bacillus): 1, 1
- 3-dimethylallyl-4-hydroxybenzoate biosynthesis: 1, 1
- L-phenylalanine biosynthesis III (cytosolic, plants): 1, 1
- ethylene biosynthesis III (microbes): 1, 2
- glycogen biosynthesis III (from alpha-maltose 1-phosphate): 1, 1
- glycogen degradation II: 1, 1
- starch degradation III: 1, 1
- starch degradation V: 1, 1
- streptomycin biosynthesis: 1, 1
- 4-aminobutanoate degradation II: 1, 1
- nicotine degradation II (pyrrolidine pathway): 1, 1
- phosphatidylethanolamine biosynthesis I: 1, 1
- superpathway of phospholipid biosynthesis II (plants): 1, 1
- pyruvate fermentation to acetate VI: 1, 1
- sucrose biosynthesis III: 1, 1
- phosphopantothenate biosynthesis II: 1, 1
- superpathway of coenzyme A biosynthesis III (mammals): 1, 1
- D-cycloserine biosynthesis: 1, 1
- seleno-amino acid biosynthesis (plants): 1, 1
- putrescine biosynthesis III: 1, 2
- superpathway of ornithine degradation: 1, 2
- sedoheptulose bisphosphate bypass: 1, 1
- 2'-deoxymugineic acid phytosiderophore biosynthesis: 1, 1
- L-methionine degradation I (to L-homocysteine): 1, 1
- S-adenosyl-L-methionine biosynthesis: 1, 1
- S-adenosyl-L-methionine cycle II: 1, 1
- ethylene biosynthesis I (plants): 1, 1
- aldoxime degradation: 1, 1
- NAD biosynthesis from 2-amino-3-carboxymuconate semialdehyde: 1, 1
- NAD de novo biosynthesis I (from aspartate): 1, 1
- CMP-N-acetylneuraminate biosynthesis I (eukaryotes): 1, 2
- N-acetylglucosamine degradation II: 1, 1
- S-methyl-5'-thioadenosine degradation I: 1, 1
- S-methyl-5'-thioadenosine degradation IV: 1, 1
- L-histidine degradation III: 1, 2
- ulvan degradation: 1, 1
- D-mannose degradation: 1, 1
- L-ascorbate biosynthesis I (L-galactose pathway): 1, 1
- beta-(1,4)-mannan degradation: 1, 1
- beta-1,4-D-mannosyl-N-acetyl-D-glucosamine degradation: 1, 1
- mannitol degradation II: 1, 1
- L-lysine degradation I: 1, 3
- L-lysine degradation X: 1, 3
- aminopropylcadaverine biosynthesis: 1, 3
- bisucaberin biosynthesis: 1, 3
- desferrioxamine B biosynthesis: 1, 3
- desferrioxamine E biosynthesis: 1, 3
- lupanine biosynthesis: 1, 3
- cholesterol biosynthesis I: 1, 1
- cholesterol biosynthesis III (via desmosterol): 1, 1
- zymosterol biosynthesis: 1, 1